One subsystem of AGORA2 Bacillus cereus 172560W, a genome-scale metabolic model of Bacillus cereus 172560W, version 2.01: 77 reactions and 61 genes.

reaction | equation | compartment | EC | gene rule | PMID
dTDP-4-amino-4,6-dideoxy-D-glucose ammonia-lyase(dTDP-3-oxo-4,6-dideoxy-D-glucose-forming) | dTDP-4-amino-4,6-dideoxy-D-galactose <-> dTDP-3-oxo-4,6-dideoxy-D-glucose + Ammonium | cytosol | - | WP_000960324.1 or BCERE0005_RS04305 | -
R07384 | CMP + 2 H+ + Plasmenylethanolamine <-> 1-Alkenyl-2-acylglycerol + CDP-ethanolamine(1-) | cytosol | - | WP_000893060.1 or BCERE0005_RS17440 | -
Plasmenylethanolamine ethanolamine phosphohydrolase | H2O + Plasmenylethanolamine <-> 1-Alkenyl-2-acylglycerol + O-phosphonatoethanaminium(1-) | cytosol | - | WP_000730997.1 | -
CDP-glycerol polyglycerophosphate glycerophosphotransferase | N-Acetyl-beta-D-mannosaminyl-1,4-N-acetyl-D- glucosaminyldiphosphoundecaprenol + 45 CDPglycerol <-> 45 CMP + 45 H+ + Prenol-45n teichoic acid | cytosol | - | - | -
D-alanine-polyphosphoribitol ligase | 45 D-alanine + 45 ATP + Prenol-45n teichoic acid -> 45 AMP + 45 H2O + 45 Diphosphate + Prenol-45n teichoic acid-alanine substituted | cytosol | - | BCERE0005_RS06525 and (BCERE0005_RS06530 or BCERE0005_RS27315) and (WP_000807310.1 or BCERE0005_RS06520) and (BCERE0005_RS12680 or BCERE0005_RS06515) | -
Teichoic acid D-alanine substituted export | Peptidoglycan polymer (n-1 subunits) + Prenol-45n teichoic acid-alanine substituted <-> glycerol teichoic acid (n=45), linked, D-ala substituted + Undecaprenyl phosphate | cytosol | - | - | -
UDP-N-acetylglucosamine:undecaprenylphosphate N-acetylglucosamine -1-phosphate transferase | UDP-N-acetyl-alpha-D-glucosamine(2-) + Undecaprenyl phosphate -> UMP + Undecaprenyl diphospho N-acetyl-glucosamine | cytosol | 2.7.8.33 | BCERE0005_RS24520 | -
Minor teichoic acid synthesis (n=30) | H2O + 30 UDP-N-acetyl-D-galactosamine(2-) + 30 UDPglucose <-> minor teichoic acid (acetylgalactosamine glucose phosphate, n=30) + 30 UDP + 30 UMP | cytosol | - | - | -
teichuronic acid n=45 unlinked GalNAc-GlcA repeated | 45 UDP-N-acetyl-D-galactosamine(2-) + 45 UDP-D-glucuronate <-> 45 H+ + teichuronic acid (GlcA + GalNac, 45 repeating unit) + 45 UDP + 45 UMP | cytosol | - | unknown gene and BCERE0005_RS07630 and unknown genes and (BCERE0005_RS07625 or BCERE0005_RS28415) | -
phospho-N-acetylmuramoyl-pentapeptide-transferase (gamma-glutamate) | UDP-N-acetylmuramoyl-L-alanyl-gamma-D-glutamyl-L-lysyl-D-alanyl-D-alanine + Undecaprenyl phosphate -> Undecaprenyl-diphospho-N-acetylmuramoyl-L-alanyl-gamma-D-glutamyl-L-lysyl-D-alanyl-D-alanine + UMP | cytosol | 2.7.8.13 | WP_000893060.1 or BCERE0005_RS17440 | -
UDP-N-acetylglucosamine-N-acetylmuramyl-(pentapeptide)pyrophosphoryl-undecaprenol N-acetylglucosamine transferase | Undecaprenyl-diphospho-N-acetylmuramoyl-L-alanyl-gamma-D-glutamyl-L-lysyl-D-alanyl-D-alanine + UDP-N-acetyl-alpha-D-glucosamine(2-) -> H+ + Undecaprenyl-diphospho-N-acetylmuramoyl-(N-acetylglucosamine)-L-alanyl-gamma-D-glutamyl-L-lysyl-D-alanyl-D-alanine + UDP | cytosol | 2.4.1.227 | WP_021728036.1 or WP_000724777.1 or BCERE0005_RS19675 or BCERE0005_RS18255 or BCERE0005_RS17455 or WP_000047552.1 | -
glutamine synthetase (uaaGgla) | ATP + Ammonium + Undecaprenyl-diphospho-N-acetylmuramoyl-(N-acetylglucosamine)-L-alanyl-gamma-D-glutamyl-L-lysyl-D-alanyl-D-alanine -> ADP + H+ + phosphate + Undecaprenyl-diphospho-N-acetylmuramoyl-(N-acetylglucosamine)-L-alanyl-D-isoglutaminyl-L-lysyl-D-alanyl-D-alanine | cytosol | 6.3.1.2 | BCERE0005_RS16955 | -
phospho-N-acetylmuramoyl-pentapeptide-transferase (meso-2,6-diaminopimelate) | Undecaprenyl phosphate + UDP-N-acetylmuramoyl-L-alanyl-D-glutamyl-meso-2,6-diaminopimeloyl-D-alanyl-D-alanine -> Undecaprenyl-diphospho-N-acetylmuramoyl-L-alanyl-D-glutamyl-meso-2,6-diaminopimeloyl-D-alanyl-D-alanine + UMP | cytosol | 2.7.8.13 | WP_000893060.1 or BCERE0005_RS17440 | -
UDP-N-acetylglucosamine-N-acetylmuramyl-(pentapeptide)pyrophosphoryl-undecaprenol N-acetylglucosamine transferase | UDP-N-acetyl-alpha-D-glucosamine(2-) + Undecaprenyl-diphospho-N-acetylmuramoyl-L-alanyl-D-glutamyl-meso-2,6-diaminopimeloyl-D-alanyl-D-alanine -> H+ + Undecaprenyl-diphospho-N-acetylmuramoyl-(N-acetylglucosamine)-L-ala-D-glu-meso-2,6-diaminopimeloyl-D-ala-D-ala + UDP | cytosol | 2.4.1.227 | WP_021728036.1 or BCERE0005_RS17455 or BCERE0005_RS18255 or BCERE0005_RS19675 or WP_000724777.1 or WP_000047552.1 | -
glutamine synthetase (uaagmda) | ATP + Ammonium + Undecaprenyl-diphospho-N-acetylmuramoyl-(N-acetylglucosamine)-L-ala-D-glu-meso-2,6-diaminopimeloyl-D-ala-D-ala -> ADP + H+ + phosphate + Undecaprenyl-diphospho-N-acetylmuramoyl-(N-acetylglucosamine)-L-alanyl-D-glutaminyl-meso-2,6-diaminopimeloyl-D-alanyl-D-alanine | cytosol | 6.3.1.2 | BCERE0005_RS16955 | -
Peptidoglycan subunit synthesis | Peptidoglycan polymer (n-1 subunits) + H+ + Undecaprenyl-diphospho-N-acetylmuramoyl-(N-acetylglucosamine)-L-ala-D-glu-meso-2,6-diaminopimeloyl-D-ala-D-ala -> Peptidoglycan polymer (n subunits) + CO2 + Undecaprenyl diphosphate | cytosol | - | BCERE0005_RS06965 or BCERE0005_RS25300 or BCERE0005_RS05560 or BCERE0005_RS07440 or BCERE0005_RS10605 | -
undecaprenyl-diphosphatase | H2O + Undecaprenyl diphosphate -> H+ + phosphate + Undecaprenyl phosphate | cytosol | 3.6.1.27 | WP_001110118.1 or BCERE0005_RS01410 or BCERE0005_RS11780 or BCERE0005_RS06590 or WP_001279960.1 or BCERE0005_RS03200 or WP_000796256.1 | -
Teichoic acid glucose substituted export | Peptidoglycan polymer (n-1 subunits) + Prenol-45n teichoic acid-glucose substituted <-> glycerol teichoic acid (n=45), linked, glucose substituted + Undecaprenyl phosphate | cytosol | - | - | -
Teichoic acid unsubstituted export | Peptidoglycan polymer (n-1 subunits) + Prenol-45n teichoic acid <-> glycerol teichoic acid (n=45), linked, unsubstituted + Undecaprenyl phosphate | cytosol | - | - | -
Polyglycerol-phosphate alpha-glucosyltransferase | Prenol-45n teichoic acid + 45 UDPglucose <-> 45 H+ + Prenol-45n teichoic acid-glucose substituted + 45 UDP | cytosol | - | BCERE0005_RS25525 | -
Ethanolamine ammonia-lyase | Ethanolamine -> Acetaldehyde + Ammonium | cytosol | 4.3.1.7 | BCERE0005_RS01760 or WP_000625682.1 | -
glucosamine-1-phosphate N-acetyltransferase | Acetyl-CoA + D-Glucosamine 1-phosphate -> N-Acetyl-D-glucosamine 1-phosphate + CoA + H+ | cytosol | 2.3.1.157 | 526967.3.1285_5_4.peg | -
glutamine synthetase (uaaAgld) | ATP + Ammonium + Undecaprenyl-diphospho-N-acetylmuramoyl-(N-acetylglucosamine)-L-alanyl-D-glutamyl-L-lysyl-D-alanyl-D-alanine -> ADP + H+ + phosphate + Undecaprenyl-diphospho-N-acetylmuramoyl-(N-acetylglucosamine)-L-alanyl-D-glutaminyl-L-lysyl-D-alanyl-D-alanine | cytosol | 6.3.1.2 | BCERE0005_RS16955 | -
Hexadecanoyl(palmitoyl)-glycerol-3-phosphate O-acyltransferase | Glycerol 3-phosphate + fa6coa,Iso-C16:0 CoA Isohexadecanoyl-CoA <-> 1-hexadecanoyl-sn-glycerol 3-phosphate + CoA | cytosol | - | (WP_000258974.1 or WP_000610871.1) or (BCERE0005_RS17745 and BCERE0005_RS16580) | -
isoheptadecanoyl-UDP-glucosyltransferase (monoglucosyl) | 1,2-Diisoheptadecanoyl-sn-glycerol + UDPglucose <-> H+ + Monoglucosyl-1,2 diisoheptadecanoylglycerol + UDP | cytosol | - | BCERE0005_RS02280 | -
isoheptadecanoyl-UDP-glucosyltransferase (diglucosyl) | Monoglucosyl-1,2 diisoheptadecanoylglycerol + UDPglucose <-> Diglucosyl-1,2 diisoheptadecanoylglycerol + H+ + UDP | cytosol | - | BCERE0005_RS02280 | -
isopentadecanoyl-UDP-glucosyltransferase (monoglucosyl) | 1,2-Diisopentadecanoyl-sn-glycerol + UDPglucose <-> H+ + Monoglucosyl-1,2 diisopentadecanoylglycerol + UDP | cytosol | - | BCERE0005_RS02280 | -
isopentadecanoyl-UDP-glucosyltransferase (diglucosyl) | Monoglucosyl-1,2 diisopentadecanoylglycerol + UDPglucose <-> Diglucosyl-1,2 diisopentadecanoylglycerol + H+ + UDP | cytosol | - | BCERE0005_RS02280 | -
isotetradecanoyl-UDP-glucosyltransferase (monoglucosyl) | 1,2-Diisotetradecanoyl-sn-glycerol + UDPglucose <-> H+ + Monoglucosyl-1,2 diisotetradecanoylglycerol + UDP | cytosol | - | BCERE0005_RS02280 | -
isotetradecanoyl-UDP-glucosyltransferase (diglucosyl) | Monoglucosyl-1,2 diisotetradecanoylglycerol + UDPglucose <-> Diglucosyl-1,2 diisotetradecanoylglycerol + H+ + UDP | cytosol | - | BCERE0005_RS02280 | -
isohexadecanoyl-UDP-glucosyltransferase (monoglucosyl) | 1,2-Diisohexadecanoyl-sn-glycerol + UDPglucose <-> H+ + Monoglucosyl-1,2 diisohexadecanoylglycerol + UDP | cytosol | - | BCERE0005_RS02280 | -
isohexadecanoyl-UDP-glucosyltransferase (diglucosyl) | Monoglucosyl-1,2 diisohexadecanoylglycerol + UDPglucose <-> Diglucosyl-1,2 diisohexadecanoylglycerol + H+ + UDP | cytosol | - | BCERE0005_RS02280 | -
Myristoyl-UDP-glucosyltransferase monoglucosyl | 1,2-Diacyl-sn-glycerol (ditetradecanoyl, n-C14:0) + UDPglucose <-> H+ + Monoglucosyl-1,2 dimyristoylglycerol + UDP | cytosol | - | BCERE0005_RS02280 | -
Myristoyl-UDP-glucosyltransferase diglucosyl | Monoglucosyl-1,2 dimyristoylglycerol + UDPglucose <-> Diglucosyl-1,2 dimyristoylglycerol + H+ + UDP | cytosol | - | BCERE0005_RS02280 | -
phosphoglucosamine mutase | D-Glucosamine 1-phosphate <-> D-Glucosamine 6-phosphate | cytosol | 5.4.2.10 | 526967.3.3635_3.peg | -
Palmitoyl-UDP-glucosyltransferase monoglucosyl | 1,2-Diacyl-sn-glycerol (dihexadecanoyl, n-C16:0) + UDPglucose <-> H+ + Monoglucosyl-1,2 dipalmitoylglycerol + UDP | cytosol | - | BCERE0005_RS02280 | -
Palmitoyl-UDP-glucosyltransferase diglucosyl | Monoglucosyl-1,2 dipalmitoylglycerol + UDPglucose <-> Diglucosyl-1,2 dipalmitoylglycerol + H+ + UDP | cytosol | - | BCERE0005_RS02280 | -
Stearoyl-glycerol-3-phosphate O-acyltransferase | Glycerol 3-phosphate + Stearoyl-CoA (n-C18:0CoA) -> 1-octadecanoyl-sn-glycerol 3-phosphate + CoA | cytosol | - | (WP_000610871.1 or WP_000258974.1) or (BCERE0005_RS16580 and BCERE0005_RS17745) | -
Stearoyl-UDP-glucosyltransferase monoglucosyl | 1,2-Diacyl-sn-glycerol (dioctadecanoyl, n-C18:0) + UDPglucose -> H+ + Monoglucosyl-1,2 distearoylglycerol + UDP | cytosol | - | BCERE0005_RS02280 | -
Stearoyl-UDP-glucosyltransferase diglucosyl | Monoglucosyl-1,2 distearoylglycerol + UDPglucose -> Diglucosyl-1,2 distearoylglycerol + H+ + UDP | cytosol | - | BCERE0005_RS02280 | -
Tetradecanoyl-CoA(myristoyl)-glycerol-3-phosphate O-acyltransferase | Glycerol 3-phosphate + Tetradecanoyl-CoA (n-C14:0CoA) <-> 1-tetradecanoyl-sn-glycerol 3-phosphate + CoA | cytosol | - | (WP_000610871.1 or WP_000258974.1) or (BCERE0005_RS17745 and BCERE0005_RS16580) | -
DTDP-4-Dehydrorhamnose 3, 5-Epimerase | dTDP-4-dehydro-6-deoxy-alpha-D-glucose(2-) -> dTDP-4-dehydro-6-deoxy-L-mannose(2-) | cytosol | 5.1.3.13 | BCERE0005_RS05800 or WP_000869413.1 | -
Myristoyl-lipoteichoic acid synthesis n=24 linked glucose substituted | Myristoyllipoteichoic acid (n=24), linked, unsubstituted + 24 UDPglucose <-> 24 H+ + Myristoyllipoteichoic acid (n=24), linked, glucose substituted + 24 UDP | cytosol | - | BCERE0005_RS25525 | -
Palmitoyl-lipoteichoic acid synthesis n=24 linked glucose substituted | Palmitoyllipoteichoic acid (n=24), linked, unsubstituted + 24 UDPglucose <-> 24 H+ + Palmitoyllipoteichoic acid (n=24), linked, glucose substituted + 24 UDP | cytosol | - | BCERE0005_RS25525 | -
Stearoyl-lipoteichoic acsd synthesis n=24 linked glucose substituted | Stearoyllipoteichoic acid (n=24), linked, unsubstituted + 24 UDPglucose <-> 24 H+ + Stearoyllipoteichoic acid (n=24), linked, glucose substituted + 24 UDP | cytosol | - | BCERE0005_RS25525 | -
Anteisopentadecanoyl-lipoteichoic acid synthesis n=24 linked glucose substituted | Anteisopentadecanoyllipoteichoic acid (n=24), linked, unsubstituted + 24 UDPglucose <-> Anteisopentadecanoyllipoteichoic acid (n=24), linked, glucose substituted + 24 H+ + 24 UDP | cytosol | - | BCERE0005_RS25525 | -
Anteisoheptadecanoyl-lipoteichoic acid synthesis n=24 linked glucose substituted | Anteisoheptadecanoyllipoteichoic acid (n=24), linked, unsubstituted + 24 UDPglucose <-> Anteisoheptadecanoyllipoteichoic acid (n=24), linked, glucose substituted + 24 H+ + 24 UDP | cytosol | - | BCERE0005_RS25525 | -
Isotetradecanoyl-lipoteichoic acid synthesis n=24 linked glucose substituted | Isotetradecanoyllipoteichoic acid (n=24), linked, unsubstituted + 24 UDPglucose <-> 24 H+ + Isotetradecanoyllipoteichoic acid (n=24), linked, glucose substituted + 24 UDP | cytosol | - | BCERE0005_RS25525 | -
Isopentadecanoyl-lipoteichoic acid synthesis n=24 linked glucose substituted | Isopentadecanoyllipoteichoic acid (n=24), linked, unsubstituted + 24 UDPglucose <-> 24 H+ + Isopentadecanoyllipoteichoic acid (n=24), linked, glucose substituted + 24 UDP | cytosol | - | BCERE0005_RS25525 | -
Isohexadecanoyl-lipoteichoic acid synthesis n=24 linked glucose substituted | Isohexadecanoyllipoteichoic acid (n=24), linked, unsubstituted + 24 UDPglucose <-> 24 H+ + Isohexadecanoyllipoteichoic acid (n=24), linked, glucose substituted + 24 UDP | cytosol | - | BCERE0005_RS25525 | -
Isoheptadecanoyl-lipoteichoic acid synthesis n=24 linked glucose substituted | Isoheptadecanoyllipoteichoic acid (n=24), linked, unsubstituted + 24 UDPglucose <-> 24 H+ + Isoheptadecanoyllipoteichoic acid (n=24), linked, glucose substituted + 24 UDP | cytosol | - | BCERE0005_RS25525 | -
Myristoyl-lipoteichoic acid synthesis n=24 unlinked D-alanine substituted | 24 D-alanine + 24 ATP + Myristoyllipoteichoic acid (n=24), linked, unsubstituted -> 24 AMP + 24 H2O + Myristoyllipoteichoic acid (n=24), linked, D-alanine substituted + 24 Diphosphate | cytosol | - | BCERE0005_RS12680 or BCERE0005_RS06515 | -
Palmitoyl-lipoteichoic acid synthesis n=24 unlinked D-alanine substituted | 24 D-alanine + 24 ATP + Palmitoyllipoteichoic acid (n=24), linked, unsubstituted -> 24 AMP + 24 H2O + Palmitoyllipoteichoic acid (n=24), linked, D-alanine substituted + 24 Diphosphate | cytosol | - | BCERE0005_RS12680 or BCERE0005_RS06515 | -
Stearoyl-lipoteichoic acid synthesis n=24 unlinked D-alanine substituted | 24 D-alanine + 24 ATP + Stearoyllipoteichoic acid (n=24), linked, unsubstituted -> 24 AMP + 24 H2O + 24 Diphosphate + Stearoyllipoteichoic acid (n=24), linked, D-alanine substituted | cytosol | - | BCERE0005_RS06515 or BCERE0005_RS12680 | -
Anteisopentadecanoyl-lipoteichoic acid synthesis n=24 unlinked D-alanine substituted | Anteisopentadecanoyllipoteichoic acid (n=24), linked, unsubstituted + 24 D-alanine + 24 ATP -> Anteisopentadecanoyllipoteichoic acid (n=24), linked, D-alanine substituted + 24 AMP + 24 H2O + 24 Diphosphate | cytosol | - | BCERE0005_RS06515 or BCERE0005_RS12680 | -
Anteisoheptadecanoyl-lipoteichoic acid synthesis n=24 unlinked D-alanine substituted | Anteisoheptadecanoyllipoteichoic acid (n=24), linked, unsubstituted + 24 D-alanine + 24 ATP -> Anteisoheptadecanoyllipoteichoic acid (n=24), linked, D-alanine substituted + 24 AMP + 24 H2O + 24 Diphosphate | cytosol | - | BCERE0005_RS12680 or BCERE0005_RS06515 | -
Isotetradecanoyl-lipoteichoic acid synthesis n=24 unlinked D-alanine substituted | 24 D-alanine + 24 ATP + Isotetradecanoyllipoteichoic acid (n=24), linked, unsubstituted -> 24 AMP + 24 H2O + Isotetradecanoyllipoteichoic acid (n=24), linked, D-alanine substituted + 24 Diphosphate | cytosol | - | BCERE0005_RS06515 or BCERE0005_RS12680 | -
Isopentadecanoyl-lipoteichoic acid synthesis n=24 unlinked D-alanine substituted | 24 D-alanine + 24 ATP + Isopentadecanoyllipoteichoic acid (n=24), linked, unsubstituted -> 24 AMP + 24 H2O + Isopentadecanoyllipoteichoic acid (n=24), linked, D-alanine substituted + 24 Diphosphate | cytosol | - | BCERE0005_RS12680 or BCERE0005_RS06515 | -
Isohexadecanoyl-lipoteichoic acid synthesis n=24 unlinked D-alanine substituted | 24 D-alanine + 24 ATP + Isohexadecanoyllipoteichoic acid (n=24), linked, unsubstituted -> 24 AMP + 24 H2O + Isohexadecanoyllipoteichoic acid (n=24), linked, D-alanine substituted + 24 Diphosphate | cytosol | - | BCERE0005_RS12680 or BCERE0005_RS06515 | -
Isoheptadecanoyl-lipoteichoic acid synthesis n=24 unlinked D-alanine substituted | 24 D-alanine + 24 ATP + Isoheptadecanoyllipoteichoic acid (n=24), linked, unsubstituted -> 24 AMP + 24 H2O + Isoheptadecanoyllipoteichoic acid (n=24), linked, D-alanine substituted + 24 Diphosphate | cytosol | - | BCERE0005_RS12680 or BCERE0005_RS06515 | -
myristoyl-lipoteichoic acid synthesis (n=24), linked, N-acetylglucosamine substituted | Myristoyllipoteichoic acid (n=24), linked, unsubstituted + 24 UDP-N-acetyl-alpha-D-glucosamine(2-) <-> 24 H+ + Myristoyllipoteichoic acid (n=24), linked, N-acetyl-D-glucosamine + 24 UDP | cytosol | 2.7.8.- | BCERE0005_RS24520 | -
palmitoyl-lipoteichoic acid synthesis (n=24), linked, N-acetylglucosamine substituted | Palmitoyllipoteichoic acid (n=24), linked, unsubstituted + 24 UDP-N-acetyl-alpha-D-glucosamine(2-) <-> 24 H+ + Palmitoyllipoteichoic acid (n=24), linked, N-acetyl-D-glucosamine + 24 UDP | cytosol | 2.7.8.- | BCERE0005_RS24520 | -
stearoyl-lipoteichoic acid synthesis (n=24), linked, N-acetylglucosamine substituted | Stearoyllipoteichoic acid (n=24), linked, unsubstituted + 24 UDP-N-acetyl-alpha-D-glucosamine(2-) <-> 24 H+ + Stearoyllipoteichoic acid (n=24), linked, N-acetyl-D-glucosamine + 24 UDP | cytosol | 2.7.8.- | BCERE0005_RS24520 | -
anteisopentadecanoyl-lipoteichoic acid synthesis (n=24), linked, N-acetylglucosamine substituted | Anteisopentadecanoyllipoteichoic acid (n=24), linked, unsubstituted + 24 UDP-N-acetyl-alpha-D-glucosamine(2-) <-> Anteisopentadecanoyllipoteichoic acid (n=24), linked, N-acetyl-D-glucosamine + 24 H+ + 24 UDP | cytosol | 2.7.8.- | BCERE0005_RS24520 | -
anteisoheptadecanoyl-lipoteichoic acid synthesis (n=24), linked, N-acetylglucosamine substituted | Anteisoheptadecanoyllipoteichoic acid (n=24), linked, unsubstituted + 24 UDP-N-acetyl-alpha-D-glucosamine(2-) <-> Anteisoheptadecanoyllipoteichoic acid (n=24), linked, N-acetyl-D-glucosamine + 24 H+ + 24 UDP | cytosol | 2.7.8.- | BCERE0005_RS24520 | -
isotetradecanoyl-lipoteichoic acid synthesis (n=24), linked, N-acetylglucosamine substituted | Isotetradecanoyllipoteichoic acid (n=24), linked, unsubstituted + 24 UDP-N-acetyl-alpha-D-glucosamine(2-) <-> 24 H+ + Isotetradecanoyllipoteichoic acid (n=24), linked, N-acetyl-D-glucosamine + 24 UDP | cytosol | 2.7.8.- | BCERE0005_RS24520 | -
isopentadecanoyl-lipoteichoic acid synthesis (n=24), linked, N-acetylglucosamine substituted | Isopentadecanoyllipoteichoic acid (n=24), linked, unsubstituted + 24 UDP-N-acetyl-alpha-D-glucosamine(2-) <-> 24 H+ + Isopentadecanoyllipoteichoic acid (n=24), linked, N-acetyl-D-glucosamine + 24 UDP | cytosol | 2.7.8.- | BCERE0005_RS24520 | -
isohexadecanoyl-lipoteichoic acid synthesis (n=24), linked, N-acetylglucosamine substituted | Isohexadecanoyllipoteichoic acid (n=24), linked, unsubstituted + 24 UDP-N-acetyl-alpha-D-glucosamine(2-) <-> 24 H+ + Isohexadecanoyllipoteichoic acid (n=24), linked, N-acetyl-D-glucosamine + 24 UDP | cytosol | 2.7.8.- | BCERE0005_RS24520 | -
isoheptadecanoyl-lipoteichoic acid synthesis (n=24), linked, N-acetylglucosamine substituted | Isoheptadecanoyllipoteichoic acid (n=24), linked, unsubstituted + 24 UDP-N-acetyl-alpha-D-glucosamine(2-) <-> 24 H+ + Isoheptadecanoyllipoteichoic acid (n=24), linked, N-acetyl-D-glucosamine + 24 UDP | cytosol | 2.7.8.- | BCERE0005_RS24520 | -
UDP-N-acetylenolpyruvoylglucosamine reductase | H+ + NADPH + UDP-N-acetyl-3-O-(1-carboxyvinyl)-D-glucosamine -> NADP+ + UDP-N-acetylmuramate | cytosol | 1.1.1.158 | WP_000946323.1 or BCERE0005_RS07860 or BCERE0005_RS17460 or BCERE0005_RS24080 | -
UDP-N-acetylmuramoyl-L-alanine synthetase | L-alanine + ATP + UDP-N-acetylmuramate -> ADP + H+ + phosphate + UDP-N-acetylmuramoyl-L-alanine | cytosol | 6.3.2.8 | BCERE0005_RS21665 or WP_000012496.1 | -
UDP-N-acetylmuramoyl-L-alanyl-D-glutamate synthetase | ATP + D-Glutamate + UDP-N-acetylmuramoyl-L-alanine -> ADP + H+ + phosphate + UDP-N-acetylmuramoyl-L-alanyl-D-glutamate | cytosol | 6.3.2.9 | WP_000860116.1 or BCERE0005_RS17445 | -
UDP-N-acetylmuramoyl-L-alanyl-D-glutamate:L-lysine ligase | ATP + L-lysine + UDP-N-acetylmuramoyl-L-alanyl-D-glutamate <-> ADP + H+ + phosphate + UDP-N-acetylmuramoyl-L-alanyl-alpha-D-glutamyl-L-lysine | cytosol | - | BCERE0005_RS19610 or WP_000642746.1 or WP_000366587.1 | -
UDP-N-acetylmuramoyl-L-alanyl-D-glutamyl-meso-2,6-diaminopimelate synthetase | meso-2,6-Diaminoheptanedioate + ATP + UDP-N-acetylmuramoyl-L-alanyl-D-glutamate -> ADP + H+ + phosphate + UDP-N-acetylmuramoyl-L-alanyl-D-gamma-glutamyl-meso-2,6-diaminopimelate | cytosol | 6.3.2.13 | BCERE0005_RS17435 | -
UDP-N-acetylmuramoyl-L-alanyl-D-glutamyl-meso-2,6-diaminopimeloyl-D-alanyl-D-alanine synthetase | D-Alanyl-D-alanine + ATP + UDP-N-acetylmuramoyl-L-alanyl-D-gamma-glutamyl-meso-2,6-diaminopimelate -> ADP + H+ + phosphate + UDP-N-acetylmuramoyl-L-alanyl-D-glutamyl-meso-2,6-diaminopimeloyl-D-alanyl-D-alanine | cytosol | 6.3.2.15 | - | -
Undecaprenyl diphosphate synthase | Farnesyl diphosphate + 8 Isopentenyl diphosphate -> 8 Diphosphate + Undecaprenyl diphosphate | cytosol | 2.5.1.31 | BCERE0005_RS17895 | -
URFGTT | 2-Octaprenyl-6-methoxy-1,4-benzoquinone + S-Adenosyl-L-methionine -> 2-Octaprenyl-3-methyl-6-methoxy-1,4-benzoquinone + S-Adenosyl-L-homocysteine + H+ | cytosol | 2.1.1.- | 526967.3.1803_13.peg | -

Subsystem: Cell wall biosynthesis